Pathway: Galactose metabolism - Variovorax sp. 38R
KEGG pathway vav00052
Organism: Variovorax sp. 38R (Prokaryotes > Bacteria > Betaproteobacteria > Variovorax)
Genes are placed on KEGG's reference pathway by orthology. The organism may not use every step.
Only part of this genome's gene assignments is listed here.
Class: Metabolism > Carbohydrate metabolism

[Galactose degradation, Leloir pathway, galactose => alpha-D-glucose-1P (module M00632, partly present)]
1) D-Galactose <=> alpha-D-Galactose (R10619, EC 5.1.3.3). Catalysed by aldose 1-epimerase: IG196_03535.
2) alpha-D-Galactose => alpha-D-Galactose 1-phosphate. Reaction R01092.
3) alpha-D-Galactose 1-phosphate + UDP-glucose <=> UDP-alpha-D-galactose + D-Glucose 1-phosphate. Reaction R00955.
4) UDP-alpha-D-galactose <=> UDP-glucose. UDP-glucose <=> UDP-alpha-D-galactose (R00291, EC 5.1.3.2). Catalysed by UDP-glucose 4-epimerase: IG196_20170.

[Further reactions]
- Sucrose => D-Glucose + D-Fructose. Sucrose + H2O <=> D-Fructose + D-Glucose (R00801, EC 3.2.1.20). Catalysed by alpha-glucosidase: IG196_01130, IG196_06590.
- D-Glucose 1-phosphate <=> UDP-glucose. UTP + D-Glucose 1-phosphate <=> Diphosphate + UDP-glucose (R00289, EC 2.7.7.9). Catalysed by UTP--glucose-1-phosphate uridylyltransferase: galU (IG196_05460).
